A KEGG organism pathway
Organism: Arthrobacter sp. FB24 (Prokaryotes > Bacteria > Actinomycetota > Arthrobacter)
Projected from a reference pathway through KEGG orthologs, so not all of it need apply to this organism.

## Reactions
* D-Glucose 1-phosphate => dTDP-glucose. dTTP + D-Glucose 1-phosphate <=> Diphosphate + dTDP-glucose (R02328, EC 2.7.7.24). Catalysed by glucose-1-phosphate thymidylyltransferase: Arth_2688.
* dTDP-glucose => dTDP-4-oxo-6-deoxy-D-glucose. dTDP-glucose <=> dTDP-4-oxo-6-deoxy-D-glucose + H2O (R06513, EC 4.2.1.46). Catalysed by dTDP-glucose 4,6-dehydratase: Arth_2679.

## Compounds on the reference map, across all species
D-Glucose 1-phosphate; dTDP-glucose; dTDP-4-amino-4,6-dideoxy-D-glucose; Acarbose; dTDP-4-oxo-6-deoxy-D-glucose; Validamycin A; 2-epi-5-epi-Valiolone; 2-epi-5-epi-Valiolone 7-phosphate; 5-epi-Valiolone 7-phosphate; 5-epi-Valiolone; 2-Keto-5-epi-valiolone; Valienone; Valienone 7-phosphate; Salbostatin; Cetoniacytone A; Validoxylamine A; alpha-D-Sedoheptulopyranose 7-phosphate; Acarbose 7IV-phosphate; 5-epi-Valiolol 7-phosphate; 1-epi-Valienol 7-phosphate; 1,7-Diphospho-1-epi-valienol; NDP-1-epi-valienol 7-phosphate; dTDP-acarviose-7-phosphate; 1-epi-Valienol 1-phosphate; NDP-1-epi-valienol; Salbostatin 6'-phosphate; Validamine 7-phosphate; Validone 7-phosphate; Validoxylamine A 7'-phosphate; 2-Amino-5-epi-valiolone; 2-Aminovalienone; Cetoniacytone B; Validamycin B; Valienol 1-phosphate; GDP-valienol; Valienol 7-phosphate

Name of this pathway: Acarbose and validamycin biosynthesis - Arthrobacter sp. FB24
KEGG pathway art00525
Class: Metabolism > Biosynthesis of other secondary metabolites

## Related pathways
* Pentose phosphate pathway; Amino sugar and nucleotide sugar metabolism
